One subsystem of output (mishakula-group/BioEMMA_article), a genome-scale metabolic model of an organism or community that the file does not name: 29 reactions and 5 genes.

reaction | equation | compartment | EC | gene rule | PMID
Ethanol:NADP+ oxidoreductase | NADP + Ethanol <=> H+ + NADPH + Acetaldehyde | cytosol | 1.1.1.2 | GJPNBCKF_03345 | -
Glycerol:NAD+ oxidoreductase | NAD + Glycerol <=> H+ + NADH + D-Glyceraldehyde | cytosol | 1.1.1.1 | GJPNBCKF_00207 or GJPNBCKF_01519 or GJPNBCKF_03512 or GJPNBCKF_03868 | -
Glycerol:NADP+ oxidoreductase | NADP + Glycerol <=> H+ + NADPH + D-Glyceraldehyde | cytosol | 1.1.1.21, 1.1.1.139 | GJPNBCKF_00207 or GJPNBCKF_03345 or GJPNBCKF_03512 | -
Xylitol:NADP+ oxidoreductase | NADP + Xylitol <=> H+ + NADPH + Xylose | cytosol | 1.1.1.21, 1.1.1.139 | GJPNBCKF_00207 or GJPNBCKF_03512 | -
L-Arabitol:NAD+ 1-oxidoreductase | NAD + L-Lyxitol <=> H+ + NADH + L-Arabinose | cytosol | 1.1.1.21, 1.1.1.139 | GJPNBCKF_00207 or GJPNBCKF_03512 | -
L-Arabitol:NADP+ 1-oxidoreductase | NADP + L-Lyxitol <=> H+ + NADPH + L-Arabinose | cytosol | 1.1.1.21, 1.1.1.139 | GJPNBCKF_00207 or GJPNBCKF_03512 | -
D-Glucitol:NADP+ 1-oxidoreductase | NADP + Sorbitol <=> H+ + D-Glucose + NADPH | cytosol | 1.1.1.21, 1.1.1.139 | GJPNBCKF_00207 or GJPNBCKF_03512 | -
Propane-1,2-diol:NAD+ 1-oxidoreductase | NADP + 1,2-Propanediol <=> H+ + NADPH + Lactaldehyde | cytosol | 1.1.1.21, 1.1.1.139 | GJPNBCKF_00207 or GJPNBCKF_03345 or GJPNBCKF_03512 | -
Lactaldehyde:NAD+ 1-oxidoreductase | NAD + Lactaldehyde <=> H+ + NADH + 2-Oxopropanal | cytosol | 1.1.1.21, 1.1.1.139 | GJPNBCKF_00207 or GJPNBCKF_03512 | -
(R)-Lactaldehyde:NAD+ oxidoreductase | NAD + D-Lactaldehyde <=> H+ + NADH + 2-Oxopropanal | cytosol | 1.1.1.21, 1.1.1.139 | GJPNBCKF_00207 or GJPNBCKF_03512 | -
Lactaldehyde:NAD+ 1-oxidoreductase | NAD + L-Lactaldehyde <=> H+ + NADH + 2-Oxopropanal | cytosol | 1.1.1.21, 1.1.1.139 | GJPNBCKF_00207 or GJPNBCKF_03512 | -
indole-3-ethanol:NADP+ oxidoreductase | NADP + Tryptophol <=> H+ + NADPH + Indoleacetaldehyde | cytosol | 1.1.1.2 | GJPNBCKF_03345 | -
6-Hydroxyhexanoate:NADP+ oxidoreductase | NADP + 6-Hydroxyhexanoate <=> H+ + NADPH + 6-Oxohexanoate | cytosol | 1.1.1.2 | GJPNBCKF_03345 | -
Alditol:NAD+ 1-oxidoreductase | NAD + Alditol <=> H+ + NADH + Aldose | cytosol | 1.1.1.21, 1.1.1.139 | GJPNBCKF_00207 or GJPNBCKF_03512 | -
Alditol:NADP+ 1-oxidoreductase | NADP + Alditol <=> H+ + NADPH + Aldose | cytosol | 1.1.1.21, 1.1.1.139 | GJPNBCKF_00207 or GJPNBCKF_03512 | -
galactitol:NAD+ 1-oxidoreductase | H+ + NADH + Galactose <=> NAD + Dulcose | cytosol | 1.1.1.21, 1.1.1.139 | GJPNBCKF_00207 or GJPNBCKF_03512 | -
galactitol:NADP+ 1-oxidoreductase | H+ + NADPH + Galactose <=> NADP + Dulcose | cytosol | 1.1.1.21, 1.1.1.139 | GJPNBCKF_00207 or GJPNBCKF_03512 | -
galactitol:NAD+ 1-oxidoreductase | H+ + NADH + beta D-Galactose <=> NAD + Dulcose | cytosol | 1.1.1.21, 1.1.1.139 | GJPNBCKF_00207 or GJPNBCKF_03512 | -
galactitol:NAD+ 1-oxidoreductase | H+ + NADH + alpha-D-Galactose <=> NAD + Dulcose | cytosol | 1.1.1.21, 1.1.1.139 | GJPNBCKF_00207 or GJPNBCKF_03512 | -
galactitol:NADP+ 1-oxidoreductase | H+ + NADPH + beta D-Galactose <=> NADP + Dulcose | cytosol | 1.1.1.21, 1.1.1.139 | GJPNBCKF_00207 or GJPNBCKF_03512 | -
galactitol:NADP+ 1-oxidoreductase | H+ + NADPH + alpha-D-Galactose <=> NADP + Dulcose | cytosol | 1.1.1.21, 1.1.1.139 | GJPNBCKF_00207 or GJPNBCKF_03512 | -
xylitol:NADP+ oxidoreductase | NADP + Xylitol <=> H+ + NADPH + alpha-D-Xylose | cytosol | 1.1.1.21, 1.1.1.139 | GJPNBCKF_00207 or GJPNBCKF_03512 | -
xylitol:NADP+ oxidoreductase | NADP + Xylitol <=> H+ + NADPH + beta-D-Xylose | cytosol | 1.1.1.21, 1.1.1.139 | GJPNBCKF_00207 or GJPNBCKF_03512 | -
L-Arabitol:NAD+ 1-oxidoreductase | NAD + L-Lyxitol <=> H+ + NADH + beta-L-Arabinose | cytosol | 1.1.1.21, 1.1.1.139 | GJPNBCKF_00207 or GJPNBCKF_03512 | -
L-Arabitol:NADP+ 1-oxidoreductase | NADP + L-Lyxitol <=> H+ + NADPH + beta-L-Arabinose | cytosol | 1.1.1.21, 1.1.1.139 | GJPNBCKF_00207 or GJPNBCKF_03512 | -
L-Arabitol:NAD+ 1-oxidoreductase | NAD + L-Lyxitol <=> H+ + NADH + alpha-L-Arabinose | cytosol | 1.1.1.21, 1.1.1.139 | GJPNBCKF_00207 or GJPNBCKF_03512 | -
L-Arabitol:NADP+ 1-oxidoreductase | NADP + L-Lyxitol <=> H+ + NADPH + alpha-L-Arabinose | cytosol | 1.1.1.21, 1.1.1.139 | GJPNBCKF_00207 or GJPNBCKF_03512 | -
Propane-1,2-diol:NAD+ 1-oxidoreductase | NADP + (2S)-propane-1,2-diol <=> H+ + NADPH + L-Lactaldehyde | cytosol | 1.1.1.21, 1.1.1.139 | GJPNBCKF_00207 or GJPNBCKF_03345 or GJPNBCKF_03512 | -
Propane-1,2-diol:NAD+ 1-oxidoreductase | NADP + (R)-1,2-Propanediol <=> H+ + NADPH + D-Lactaldehyde | cytosol | 1.1.1.21, 1.1.1.139 | GJPNBCKF_00207 or GJPNBCKF_03512 | -

Subsystem: detoxification of reactive carbonyls in chloroplasts